A KEGG organism pathway
Organism: Ralstonia solanacearum Po82 (Prokaryotes > Bacteria > Betaproteobacteria > Ralstonia)
Genes are placed on KEGG's reference pathway by orthology. The organism may not use every step.

Reactions:
2-Fluorobenzoate => 2-Fluorocyclohexadiene-cis,cis-1,2-diol-1-carboxylate. 2-Fluorobenzoate + NADH + H+ + Oxygen <=> 2-Fluorocyclohexadiene-cis,cis-1,2-diol-1-carboxylate + NAD+ (R08100, EC 1.14.12.10). Catalysed by benzoate/toluate 1,2-dioxygenase subunit alpha: RSPO_c01861; benzoate/toluate 1,2-dioxygenase subunit beta: benB (RSPO_c01862); benzoate/toluate 1,2-dioxygenase reductase component: RSPO_c01860.
2-Fluorobenzoate => 6-Fluorocyclohexadiene-cis,cis-1,2-diol-1-carboxylate. 2-Fluorobenzoate + NADH + H+ + Oxygen <=> 6-Fluorocyclohexadiene-cis,cis-1,2-diol-1-carboxylate + NAD+ (R08101, EC 1.14.12.10). Catalysed by benzoate/toluate 1,2-dioxygenase subunit alpha: RSPO_c01861; benzoate/toluate 1,2-dioxygenase subunit beta: benB; benzoate/toluate 1,2-dioxygenase reductase component: RSPO_c01860.
3-Fluorocatechol => 2-Fluoro-cis,cis-muconate. 3-Fluorocatechol + Oxygen <=> 2-Fluoro-cis,cis-muconate (R08114, EC 1.13.11.1). Catalysed by catechol 1,2-dioxygenase: catA (RSPO_c01863).
5-Fluoromuconolactone => 2-Maleylacetate. 5-Fluoromuconolactone + H2O <=> 2-Maleylacetate + Hydrofluoric acid (R08120, EC 3.1.1.45). Catalysed by carboxymethylenebutenolidase: RSPO_c01202, RSPO_m00693.
4-Fluorocatechol => 3-Fluoro-cis,cis-muconate. 4-Fluorocatechol + Oxygen <=> 3-Fluoro-cis,cis-muconate (R08115, EC 1.13.11.1). Catalysed by catechol 1,2-dioxygenase: catA.
3-Fluoro-cis,cis-muconate <=> 4-Fluoromuconolactone (R08116, EC 5.5.1.1). Catalysed by muconate cycloisomerase: dgoAb (RSPO_c01865).
4-Fluoromuconolactone => 2-Maleylacetate. 4-Fluoromuconolactone + H2O <=> 2-Maleylacetate + Hydrofluoric acid (R08121, EC 3.1.1.45). Catalysed by carboxymethylenebutenolidase: RSPO_c01202, RSPO_m00693.
3-Fluorobenzoate => 3-Fluorocyclohexadiene-cis,cis-1,2-diol-1-carboxylate. 3-Fluorobenzoate + NADH + Oxygen + H+ <=> 3-Fluorocyclohexadiene-cis,cis-1,2-diol-1-carboxylate + NAD+ (R08108, EC 1.14.12.10). Catalysed by benzoate/toluate 1,2-dioxygenase subunit alpha: RSPO_c01861; benzoate/toluate 1,2-dioxygenase subunit beta: benB; benzoate/toluate 1,2-dioxygenase reductase component: RSPO_c01860.
3-Fluorocyclohexadiene-cis,cis-1,2-diol-1-carboxylate => 3-Fluorocatechol. 3-Fluorocyclohexadiene-cis,cis-1,2-diol-1-carboxylate + NAD+ <=> 3-Fluorocatechol + NADH + CO2 + H+ (R08111, EC 1.3.1.25). Catalysed by dihydroxycyclohexadiene carboxylate dehydrogenase: RSPO_c01859.
3-Fluorobenzoate => 5-Fluorocyclohexadiene-cis,cis-1,2-diol-1-carboxylate. 3-Fluorobenzoate + NADH + H+ + Oxygen <=> 5-Fluorocyclohexadiene-cis,cis-1,2-diol-1-carboxylate + NAD+ (R08109, EC 1.14.12.10). Catalysed by benzoate/toluate 1,2-dioxygenase subunit alpha: RSPO_c01861; benzoate/toluate 1,2-dioxygenase subunit beta: benB; benzoate/toluate 1,2-dioxygenase reductase component: RSPO_c01860.
5-Fluorocyclohexadiene-cis,cis-1,2-diol-1-carboxylate => 4-Fluorocatechol. 5-Fluorocyclohexadiene-cis,cis-1,2-diol-1-carboxylate + NAD+ <=> 4-Fluorocatechol + NADH + CO2 + H+ (R08112, EC 1.3.1.25). Catalysed by dihydroxycyclohexadiene carboxylate dehydrogenase: RSPO_c01859.
4-Fluorobenzoate => 4-Fluorocyclohexadiene-cis,cis-1,2-diol-1-carboxylate. 4-Fluorobenzoate + NADH + H+ + Oxygen <=> 4-Fluorocyclohexadiene-cis,cis-1,2-diol-1-carboxylate + NAD+ (R08110, EC 1.14.12.10). Catalysed by benzoate/toluate 1,2-dioxygenase subunit alpha: RSPO_c01861; benzoate/toluate 1,2-dioxygenase subunit beta: benB; benzoate/toluate 1,2-dioxygenase reductase component: RSPO_c01860.
4-Fluorocyclohexadiene-cis,cis-1,2-diol-1-carboxylate => 4-Fluorocatechol. 4-Fluorocyclohexadiene-cis,cis-1,2-diol-1-carboxylate + NAD+ <=> 4-Fluorocatechol + NADH + CO2 + H+ (R08113, EC 1.3.1.25). Catalysed by dihydroxycyclohexadiene carboxylate dehydrogenase: RSPO_c01859.

This pathway is Fluorobenzoate degradation - Ralstonia solanacearum Po82.
KEGG pathway rsn00364
Class: Metabolism > Xenobiotics biodegradation and metabolism
